ATP-driven transport in an organism or community that the file does not name
Subsystem of SRR9275470.asm1 (Gibbons-Lab/2021_microbiome_course_data), a genome-scale metabolic model of an organism or community that the file does not name. It holds 12 reactions and 14 genes.
The model file names no subsystems; reactions are grouped by the subsystem or pathway that their identifiers have in BiGG, VMH, KEGG or MetaCyc, so a group may be only a fragment of its pathway.

- L-Arginine [extracellular space] + ATP [cytosol] + H2O [cytosol] → ADP [cytosol] + L-Arginine [cytosol] + H+ [cytosol] + Phosphate [cytosol]. L-arginine transport via ABC system (EC 3.6.3.21), encoded by k141_124_41 or k141_29_16 or k141_76_19 or k141_99_5 or (k141_29_16 and k141_99_6) or (k141_29_15 and k141_29_16 and k141_99_6). Rhea 29879, 29880; MetaNetX MNXR95952.
- L-Asparagine [extracellular space] + ATP [cytosol] + H2O [cytosol] → ADP [cytosol] + L-Asparagine [cytosol] + H+ [cytosol] + Phosphate [cytosol]. L-asparagine transport via ABC system, encoded by k141_124_41 or k141_29_16 or k141_76_19 or k141_99_5. MetaNetX MNXR96065.
- ATP [cytosol] + Glycine [extracellular space] + H2O [cytosol] → ADP [cytosol] + Glycine [cytosol] + H+ [cytosol] + Phosphate [cytosol]. Glycine transport via ABC system, encoded by k141_124_41 or k141_29_16 or k141_76_19 or k141_99_5. MetaNetX MNXR100367.
- ATP [cytosol] + H2O [cytosol] + L-Lysine [extracellular space] → ADP [cytosol] + H+ [cytosol] + L-Lysine [cytosol] + Phosphate [cytosol]. L-lysine transport via ABC system (EC 3.6.3.21), encoded by k141_124_41 or k141_124_44 or k141_29_16 or k141_76_19 or k141_99_5. Rhea 29887, 29888; MetaNetX MNXR101265.
- ATP [cytosol] + H2O [cytosol] + Sodium [extracellular space] → ADP [cytosol] + H+ [cytosol] + Sodium [cytosol] + Phosphate [cytosol]. NAabc, encoded by k141_67_47 or k141_90_30.
- ATP [cytosol] + H2O [cytosol] + Nitrate [extracellular space] → ADP [cytosol] + H+ [cytosol] + Nitrate [cytosol] + Phosphate [cytosol]. NO3abc, encoded by k141_124_68 or k141_45_32.
- ATP [cytosol] + H2O [cytosol] + L-Phenylalanine [extracellular space] → ADP [cytosol] + H+ [cytosol] + L-Phenylalanine [cytosol] + Phosphate [cytosol]. PHEabc, encoded by k141_124_41 or k141_29_16 or k141_76_19 or k141_99_5.
- ATP [cytosol] + H2O [cytosol] + Raffinose [extracellular space] → ADP [cytosol] + H+ [cytosol] + Phosphate [cytosol] + Raffinose [cytosol]. Raffinose transport via ABC system (import), encoded by k141_60_9. MetaNetX MNXR103417.
- ATP [cytosol] + H2O [cytosol] + L-Serine [extracellular space] → ADP [cytosol] + H+ [cytosol] + Phosphate [cytosol] + L-Serine [cytosol]. L-serine transport via ABC system, encoded by k141_124_41 or k141_29_16 or k141_76_19 or k141_99_5. MetaNetX MNXR104351.
- ATP [cytosol] + H2O [cytosol] + L-Threonine [extracellular space] → ADP [cytosol] + H+ [cytosol] + Phosphate [cytosol] + L-Threonine [cytosol]. L-threonine transport via ABC system, encoded by k141_124_41 or k141_29_16 or k141_76_19 or k141_99_5 or (k141_98_64 and k141_98_65). MetaNetX MNXR104849.
- ATP [cytosol] + H2O [cytosol] + L-Tryptophan [extracellular space] → ADP [cytosol] + H+ [cytosol] + Phosphate [cytosol] + L-Tryptophan [cytosol]. TRPabc, encoded by k141_124_41 or k141_29_16 or k141_76_19 or k141_99_5.
- ATP [cytosol] + H2O [cytosol] + L-Tyrosine [extracellular space] → ADP [cytosol] + H+ [cytosol] + Phosphate [cytosol] + L-Tyrosine [cytosol]. TYRabc, encoded by k141_124_41 or k141_29_16 or k141_76_19 or k141_99_5.

Genes: k141_124_41, k141_29_16, k141_76_19, k141_99_5, k141_99_6, k141_29_15, k141_124_44, k141_67_47, k141_90_30, k141_124_68, k141_45_32, k141_60_9, k141_98_64, k141_98_65